L-arginine biosynthesis IV (archaebacteria) in Bilophila wadsworthia ATCC 49260
Subsystem of Generated by homology with MetaCyc database (JunGeng/Microbiota-D3), a genome-scale metabolic model of Bilophila wadsworthia ATCC 49260. It holds 5 reactions and 6 genes.

1. [LysW]-L-glutamate 5-phosphate reductase (RXN-15006), EC 1.2.1.38
   C-terminal-gamma-(5-phospho-L-glutamyl )-L-glutamate group + NADPH + H+ → C-terminal-gamma-(L-glutamyl 5-semialdehyde)-L-glutamyl group + NADP+ + phosphate  (system)
   Genes: WP_029436736.1

2. carbamoyl phosphate synthase;carbamoyl-phosphate synthetase;carbamoyl phosphate synthetase;glutamine-dependent carbamoyl-phosphate synthase;carbamoyl-phosphate synthase (glutamine-hydrolysing) (CARBPSYN-RXN), EC 6.3.5.5
   2 ATP + L-glutamine + hydrogencarbonate + H2O → 2 ADP + carbamoyl phosphate + L-glutamate + 2 H+ + phosphate  (system)
   Genes: WP_029435868.1 or WP_029436481.1

3. L-ornithine carbamoyltransferase;ornithine carbamoyltransferase, catabolic (ORNCARBAMTRANSFER-RXN), EC 2.1.3.3
   carbamoyl phosphate + L-ornithine ⇌ L-citrulline + H+ + phosphate  (system)
   Genes: WP_029435964.1

4. arginosuccinate synthetase;argininosuccinate synthase (ARGSUCCINSYN-RXN), EC 6.3.4.5
   ATP + L-aspartate + L-citrulline → AMP + L-arginino-succinate + diphosphate + H+  (system)
   Genes: WP_005029316.1

5. argininosuccinate lyase;argininosuccinase (ARGSUCCINLYA-RXN), EC 4.3.2.1
   L-arginino-succinate ⇌ L-arginine + fumarate  (system)
   Genes: WP_029435683.1

Genes: WP_029436736.1, WP_005029316.1, WP_029435683.1, WP_029435868.1, WP_029436481.1, WP_029435964.1